One subsystem of Roseburia_intestinalis (ChildrenGutMicrobialGEMs), a genome-scale metabolic model of Roseburia intestinalis: 4 reactions.

- NADP + Isocitrate <=> H+ + Oxalosuccinate + NADPH in the cytosol. Isocitrate:NADP+ oxidoreductase (decarboxylating) (EC 1.1.1.42), no gene assigned. KEGG R01899.
- H+ + Oxalosuccinate => CO2 + 2-Oxoglutarate in the cytosol. Oxalosuccinate:NADP+ oxidoreductase (decarboxylating) (EC 1.1.1.42), no gene assigned. KEGG R00268.
- L-Malate <=> Fumarate + H2O in the cytosol. (S)-Malate hydro-lyase (EC 4.2.1.2), no gene assigned. KEGG R01082.
- Acetyl-CoA + H2O + Oxaloacetate => H+ + CoA + Citrate in the cytosol. Citrate oxaloacetate-lyase ((pro-3S)-CH2COO- -> acetyl-CoA) (EC 2.3.3.1), no gene assigned. KEGG R00351.

Subsystem: Citrate cycle (TCA cycle)